Urea cycle in Streptococcus mutans TCI 70
Subsystem of AGORA2 Streptococcus mutans TCI 70, a genome-scale metabolic model of Streptococcus mutans TCI 70, version 2.01. It holds 7 reactions and 8 genes.

1. N-acetylglutamate synthase, EC 2.3.1.1
   Acetyl-CoA + L-glutamate => N-acetyl-L-glutamate(2-) + Coenzyme A + proton  (cytosol)
   Genes: K59_RS0102905
   MetaNetX MNXR30582

2. N-acetyl-g-glutamyl-phosphate reductase, EC 1.2.1.38
   2-acetamido-5-oxopentanoate + Nicotinamide adenine dinucleotide phosphate + hydrogenphosphate <=> N-acetyl-L-gamma-glutamyl phosphate(3-) + proton + Nicotinamide adenine dinucleotide phosphate - reduced  (cytosol)
   Genes: WP_019318749.1 or K59_RS0102900
   MetaNetX MNXR571

3. L-Glutamate 5-Semialdehyde Dehydratase (Spontaneous)
   L-Glutamate 5-semialdehyde => 1-Pyrroline-5-carboxylate + Water + proton  (cytosol)
   Rhea 28237; KEGG R03314; MetaNetX MNXR99897

4. Glycine Amidinotransferase, Cytosolic, EC 2.1.4.1
   L-arginine + Glycine <=> guanidinoacetic acid + Ornithine  (cytosol)
   Genes: K59_RS0102100
   MetaNetX MNXR100312

5. ornithine carbamoyltransferase, EC 2.1.3.3
   Carbamoyl phosphate + Ornithine <=> L-citrulline + proton + hydrogenphosphate  (cytosol)
   Genes: WP_002264700.1 or K59_RS0102440
   MetaNetX MNXR51003

6. Ornithine Decarboxylase, EC 4.1.1.17
   proton + Ornithine => Carbon dioxide + Putrescine  (cytosol)
   Genes: K59_RS0107545 or I6L88_RS01175 [WP_002264059.1]
   Rhea 22967; KEGG R00670; MetaNetX MNXR102209

7. Spermidine Synthase, EC 2.5.1.16
   S-Adenosylmethioninamine + Putrescine => 5-Methylthioadenosine + proton + Spermidine  (cytosol)
   KEGG R01920; MetaNetX MNXR95860